Model Exported from COBRA Toolbox (emilpaulitz/PCM): Arginine and proline metabolism
Organism: an organism or community that the file does not name
43 reactions and 22 genes.

1. CBP synthase, EC 6.3.5.5
   H2O, water + 2 Adenosine 5-triphosphate + Glutamine + Bicarbonate + 3.20553 prot_G00284 + 1.25706 prot_G00933 -> 2 Adenosine 5-diphosphate + Orthophosphate + Glutamate + 2 H+, proton + Carbamoyl phosphate  (chloroplast)
   Genes: ATSus_1_1G36630 and ATSus_1_3G36840

2. ATP:N-acetyl-L-glutamate 5-phosphotransferase (reversible), EC 2.7.2.8
   Adenosine 5-diphosphate + N-Acetyl-L-glutamate 5-phosphate + 0.0445348 prot_G00836 -> Adenosine 5-triphosphate + H+, proton + N-Acetyl-L-glutamate  (chloroplast)
   Genes: ATSus_1_3G53140

3. carbon-dioxide:ammonia ligase (ADP-forming,carbamate-phosphorylating), EC 6.3.4.16
   H2O, water + 2 Adenosine 5-triphosphate + CO2, carbon dioxide + Ammonia + 6.30003 prot_Q42601 -> 2 Adenosine 5-diphosphate + Orthophosphate + 3 H+, proton + Carbamoyl phosphate  (chloroplast)
   Genes: At1g29900
   Note: Imported from aragem model, gpr from Uniprot

4. L-glutamate:NAD+ oxidoreductase (deaminating) (reversible), EC 1.4.1.14, 1.4.1.2, 1.4.1.3
   NADH + alpha-Ketoglutarate, 2-Oxoglutarate + H+, proton + Ammonia + 0.168154 prot_Q9LV03 -> H2O, water + Glutamate + NAD+  (chloroplast)
   Genes: At5g53460
   Note: Imported from aragem model, gpr from Uniprot

5. L-glutamate:NAD+ oxidoreductase (deaminating), EC 1.4.1.14, 1.4.1.2, 1.4.1.3
   H2O, water + Glutamate + NAD+ + 0.414779 prot_Q9LV03 -> NADH + alpha-Ketoglutarate, 2-Oxoglutarate + H+, proton + Ammonia  (chloroplast)
   Genes: At5g53460
   Note: Imported from aragem model, gpr from Uniprot

6. L-glutamate:NADP+ oxidoreductase (deaminating) (reversible), EC 1.4.1.13, 1.4.1.3, 1.4.1.4
   NADPH + alpha-Ketoglutarate, 2-Oxoglutarate + H+, proton + Ammonia + 0.447505 prot_standard -> H2O, water + NADP+ + Glutamate  (chloroplast)
   Note: Imported from aragem model, gpr from Uniprot

7. L-glutamate:NADP+ oxidoreductase (deaminating), EC 1.4.1.13, 1.4.1.3, 1.4.1.4
   H2O, water + NADP+ + Glutamate + 0.447505 prot_standard -> NADPH + alpha-Ketoglutarate, 2-Oxoglutarate + H+, proton + Ammonia  (chloroplast)
   Note: Imported from aragem model, gpr from Uniprot

8. L-Aspartate:2-oxoglutarate aminotransferase, EC 2.6.1.1
   alpha-Ketoglutarate, 2-Oxoglutarate + Aspartate + 0.0205401 prot_G00542 -> Glutamate + Oxaloacetate  (chloroplast)
   Genes: ATSus_1_2G21910

9. acetyl-CoA:L-glutamate N-acetyltransferase, EC 2.3.1.1
   [FA0705] CoA 2:0 [Acetyl coenzyme A] + Glutamate + H+, proton + 23.9241 prot_Q84JF4 -> N-Acetyl-L-glutamate + CoA  (chloroplast)
   Genes: At2g22910

10. acetyl-CoA:L-glutamate N-acetyltransferase (reversible), EC 2.3.1.1
   N-Acetyl-L-glutamate + CoA + 23.9241 prot_Q84JF4 -> [FA0705] CoA 2:0 [Acetyl coenzyme A] + Glutamate + H+, proton  (chloroplast)
   Genes: At2g22910

11. acetyl-CoA:L-glutamate N-acetyltransferase, EC 2.3.1.1
   [FA0705] CoA 2:0 [Acetyl coenzyme A] + Glutamate + H+, proton + 17.3483 prot_Q9ZUR7 -> N-Acetyl-L-glutamate + CoA  (chloroplast)
   Genes: At2g37500

12. acetyl-CoA:L-glutamate N-acetyltransferase (reversible), EC 2.3.1.1
   N-Acetyl-L-glutamate + CoA + 17.3483 prot_Q9ZUR7 -> [FA0705] CoA 2:0 [Acetyl coenzyme A] + Glutamate + H+, proton  (chloroplast)
   Genes: At2g37500

13. acetyl-CoA:L-glutamate N-acetyltransferase, EC 2.3.1.1
   [FA0705] CoA 2:0 [Acetyl coenzyme A] + Glutamate + H+, proton + 24.0011 prot_B5X4Z4 -> N-Acetyl-L-glutamate + CoA  (chloroplast)
   Genes: At4g37670

14. acetyl-CoA:L-glutamate N-acetyltransferase (reversible), EC 2.3.1.1
   N-Acetyl-L-glutamate + CoA + 24.0011 prot_B5X4Z4 -> [FA0705] CoA 2:0 [Acetyl coenzyme A] + Glutamate + H+, proton  (chloroplast)
   Genes: At4g37670

15. L-Aspartate:2-oxoglutarate aminotransferase (reversible), EC 2.6.1.1
   Glutamate + Oxaloacetate + 0.0205401 prot_G00542 -> alpha-Ketoglutarate, 2-Oxoglutarate + Aspartate  (chloroplast)
   Genes: ATSus_1_2G21910

16. L-Aspartate:2-oxoglutarate aminotransferase, EC 2.6.1.1
   alpha-Ketoglutarate, 2-Oxoglutarate + Aspartate + 0.0206248 prot_G01072 -> Glutamate + Oxaloacetate  (chloroplast)
   Genes: ATSus_1_4G39200

17. L-Aspartate:2-oxoglutarate aminotransferase (reversible), EC 2.6.1.1
   Glutamate + Oxaloacetate + 0.0206248 prot_G01072 -> alpha-Ketoglutarate, 2-Oxoglutarate + Aspartate  (chloroplast)
   Genes: ATSus_1_4G39200

18. L-ornithine:2-oxo-acid aminotransferase, EC 2.6.1.13
   alpha-Ketoglutarate, 2-Oxoglutarate + L-Ornithine + H+, proton + 0.447505 prot_standard -> Glutamate + L-glutamic  (chloroplast)
   Note: Evidence and GPR from Uniprot or BRENDA

19. L-ornithine:2-oxo-acid aminotransferase (reversible), EC 2.6.1.13
   Glutamate + L-glutamic + 0.447505 prot_standard -> alpha-Ketoglutarate, 2-Oxoglutarate + L-Ornithine + H+, proton  (chloroplast)
   Note: Evidence and GPR from Uniprot or BRENDA

20. N2-Acetyl-L-ornithine:2-oxoglutarate aminotransferase, EC 2.6.1.11
   alpha-Ketoglutarate, 2-Oxoglutarate + H+, proton + N-Acetylornithine + 7.2672 prot_G00256 -> Glutamate + N-Acetyl-L-glutamate 5-semialdehyde  (chloroplast)
   Genes: ATSus_1_1G72280

21. N2-Acetyl-L-ornithine:2-oxoglutarate aminotransferase (reversible), EC 2.6.1.11
   Glutamate + N-Acetyl-L-glutamate 5-semialdehyde + 7.2672 prot_G00256 -> alpha-Ketoglutarate, 2-Oxoglutarate + H+, proton + N-Acetylornithine  (chloroplast)
   Genes: ATSus_1_1G72280

22. 2-(Nomega-L-arginino)succinate arginine-lyase (fumarate-forming) (reversible), EC 4.3.2.1
   L-Arginine + 2 H+, proton + Fumarate + 0.00456598 prot_G01383 -> N-(L-Arginino)succinate  (chloroplast)
   Genes: ATSus_1_5G19150

23. 2-(Nomega-L-arginino)succinate arginine-lyase (fumarate-forming), EC 4.3.2.1
   N-(L-Arginino)succinate + 0.00456598 prot_G01383 -> L-Arginine + 2 H+, proton + Fumarate  (chloroplast)
   Genes: ATSus_1_5G19150

24. L-arginine amidinohydrolase, EC 3.5.3.1
   H2O, water + L-Arginine + 0.00931979 prot_Q9ZPF5 -> L-Ornithine + Urea  (chloroplast)
   Genes: At4g08870
   Note: Imported from aragem model, gpr from Uniprot

25. L-arginine amidinohydrolase (reversible), EC 3.5.3.1
   L-Ornithine + Urea + 0.00931979 prot_Q9ZPF5 -> H2O, water + L-Arginine  (chloroplast)
   Genes: At4g08870
   Note: Imported from aragem model, gpr from Uniprot

26. L-glutamine amidohydrolase, EC 1.4.7.1, 2.6.1.85, 6.3.4.2, 6.3.5.5
   H2O, water + Glutamine + 2.94757 prot_G00637 -> Glutamate + Ammonia  (chloroplast)
   Genes: ATSus_1_2G28100

27. L-glutamine amidohydrolase, EC 1.4.7.1, 2.6.1.85, 6.3.4.2, 6.3.5.5
   H2O, water + Glutamine + 5.08203 prot_G00594 -> Glutamate + Ammonia  (chloroplast)
   Genes: ATSus_1_2G40180

28. L-glutamine amidohydrolase, EC 1.4.7.1, 2.6.1.85, 6.3.4.2, 6.3.5.5
   H2O, water + Glutamine + 5.05549 prot_G01445 -> Glutamate + Ammonia  (chloroplast)
   Genes: ATSus_1_5G13010

29. L-glutamine amidohydrolase, EC 1.4.7.1, 2.6.1.85, 6.3.4.2, 6.3.5.5
   H2O, water + Glutamine + 6.92819 prot_G01247 -> Glutamate + Ammonia  (chloroplast)
   Genes: ATSus_1_5G52260

30. N2-acetyl-L-ornithine amidohydrolase, EC 3.5.1.14, 3.5.1.16
   H2O, water + N-Acetylornithine + 0.447505 prot_standard -> Acetate + L-Ornithine + H+, proton  (chloroplast)
   Note: Evidence and GPR from Uniprot or BRENDA

31. Carbamoyl-phosphate:L-ornithine carbamoyltransferase, EC 2.1.3.3
   L-Ornithine + Carbamoyl phosphate + 0.0126741 prot_G00246 -> Orthophosphate + L-Citrulline  (chloroplast)
   Genes: ATSus_1_1G67170

32. Carbamoyl-phosphate:L-ornithine carbamoyltransferase (reversible), EC 2.1.3.3
   Orthophosphate + L-Citrulline + 0.105617 prot_G00246 -> L-Ornithine + Carbamoyl phosphate  (chloroplast)
   Genes: ATSus_1_1G67170

33. L-Citrulline:L-aspartate ligase (AMP-forming), EC 6.3.4.5
   Adenosine 5-triphosphate + Aspartate + L-Citrulline + 0.723137 prot_G00998 -> Adenosine 5-monophosphate + Diphosphate, Pyrophosphate + N-(L-Arginino)succinate  (chloroplast)
   Genes: ATSus_1_4G31940

34. L-proline:NADP+ 5-oxidoreductase (reversible), EC 1.5.1.2
   NADPH + 2 H+, proton + (S)-1-pyrroline-5-carboxylate + 0.447505 prot_standard -> NADP+ + L-Proline  (chloroplast)

35. L-proline:NADP+ 5-oxidoreductase, EC 1.5.1.2
   NADP+ + L-Proline + 0.447505 prot_standard -> NADPH + 2 H+, proton + (S)-1-pyrroline-5-carboxylate  (chloroplast)

36. ATP:N-acetyl-L-glutamate 5-phosphotransferase, EC 2.7.2.8
   Adenosine 5-triphosphate + H+, proton + N-Acetyl-L-glutamate + 0.0445348 prot_G00836 -> Adenosine 5-diphosphate + N-Acetyl-L-glutamate 5-phosphate  (chloroplast)
   Genes: ATSus_1_3G53140

37. N-acetyl-L-glutamate-5-semialdehyde:NADP+ 5-oxidoreductase (phosphrylating) (reversible), EC 1.2.1.38
   NADPH + N-Acetyl-L-glutamate 5-phosphate + 6.94393 prot_G00427 -> NADP+ + Orthophosphate + H+, proton + N-Acetyl-L-glutamate 5-semialdehyde  (chloroplast)
   Genes: ATSus_1_2G19780

38. (spontaneous) (reversible)
   H2O, water + H+, proton + (S)-1-pyrroline-5-carboxylate -> L-glutamic  (chloroplast)

39. (spontaneous)
   L-glutamic -> H2O, water + H+, proton + (S)-1-pyrroline-5-carboxylate  (chloroplast)

40. agmatine amidinohydrolase, EC 3.5.3.11
   H2O, water + Agmatine + 3.51667 prot_Q9ZPF5 -> Urea + Putrescine  (chloroplast)
   Genes: At4g08870
   Note: Imported from aragem model, gpr from Uniprot

41. N-acetyl-L-glutamate-5-semialdehyde:NADP+ 5-oxidoreductase (phosphrylating), EC 1.2.1.38
   NADP+ + Orthophosphate + H+, proton + N-Acetyl-L-glutamate 5-semialdehyde + 6.94393 prot_G00427 -> NADPH + N-Acetyl-L-glutamate 5-phosphate  (chloroplast)
   Genes: ATSus_1_2G19780

42. L-arginine carboxy-lyase (agmatine-forming), EC 4.1.1.19
   L-Arginine + 1.92361 prot_Q9SI64 -> Agmatine + CO2, carbon dioxide  (chloroplast)
   Genes: At2g16500
   Note: Imported from aragem model, gpr from Uniprot

43. L-arginine carboxy-lyase (agmatine-forming), EC 4.1.1.19
   L-Arginine + 1.94997 prot_O23141 -> Agmatine + CO2, carbon dioxide  (chloroplast)
   Genes: At4g34710
   Note: Imported from aragem model, gpr from Uniprot

Genes: ATSus_1_1G36630, ATSus_1_3G36840, At1g29900, At5g53460, ATSus_1_2G28100, ATSus_1_2G40180, ATSus_1_5G13010, ATSus_1_5G52260, At2g22910, At2g37500, At4g37670, ATSus_1_2G21910, ATSus_1_4G39200, At4g08870, At2g16500, At4g34710, ATSus_1_5G19150, ATSus_1_1G67170, ATSus_1_4G31940, ATSus_1_1G72280, ATSus_1_3G53140, ATSus_1_2G19780